A KEGG organism pathway
Organism: Galdieria sulphuraria (Eukaryotes > Plants > Red algae > Bangiophyceae) (part 7 of 8)
Derived from the reference map by orthology, which does not show that the pathway is active here.

Further reactions:
  UMP <=> Uridine. dTTP + Uridine <=> dTDP + UMP (R02097). Catalysed by uridine kinase: Gasu_11170.
  UMP <=> Uridine. dCTP + Uridine <=> dCDP + UMP (R02327). Catalysed by uridine kinase: Gasu_11170.
  UMP <=> Uridine. dUTP + Uridine <=> dUDP + UMP (R02332). Catalysed by uridine kinase: Gasu_11170.
  Riboflavin <=> FMN. FMN + H2O <=> Riboflavin + Orthophosphate (R00548, EC 3.1.3.102, 3.1.3.2). Catalysed by tartrate-resistant acid phosphatase type 5: Gasu_46670; lysosomal acid phosphatase: Gasu_35990; FMN hydrolase / 5-amino-6-(5-phospho-D-ribitylamino)uracil phosphatase: Gasu_23090.
  Thiamin diphosphate <=> Thiamin triphosphate. Thiamin diphosphate + ADP <=> Thiamin triphosphate + AMP (R11319, EC 2.7.4.3). Catalysed by adenylate kinase: Gasu_02550, Gasu_05370, Gasu_06420, Gasu_41080, Gasu_50690.
  Inositol 1-phosphate <=> myo-Inositol. Inositol 1-phosphate + H2O <=> myo-Inositol + Orthophosphate (R01185, EC 3.1.3.25). Catalysed by myo-inositol-1(or 4)-monophosphatase: Gasu_30540, Gasu_55270; inositol-phosphate phosphatase / L-galactose 1-phosphate phosphatase / histidinol-phosphatase: Gasu_46960.
  myo-Inositol <=> 2,4,6/3,5-Pentahydroxycyclohexanone. myo-Inositol + NAD+ <=> 2,4,6/3,5-Pentahydroxycyclohexanone + NADH + H+ (R01183, EC 1.1.1.18). Catalysed by myo-inositol 2-dehydrogenase / D-chiro-inositol 1-dehydrogenase: Gasu_07960, Gasu_22160, Gasu_60680.
  myo-Inositol + CDP-diacylglycerol <=> 1-Phosphatidyl-D-myo-inositol. CDP-diacylglycerol + myo-Inositol <=> CMP + 1-Phosphatidyl-D-myo-inositol (R01802, EC 2.7.8.11). Catalysed by CDP-diacylglycerol--inositol 3-phosphatidyltransferase: Gasu_50190.
  1-Phosphatidyl-D-myo-inositol <=> 1-Phosphatidyl-1D-myo-inositol 4-phosphate. 1-Phosphatidyl-1D-myo-inositol 4-phosphate + H2O <=> 1-Phosphatidyl-D-myo-inositol + Orthophosphate (R11680, EC 3.1.3.-). Catalysed by phosphatidylinositol 4-phosphatase: Gasu_07850; phosphatidylinositol 4-phosphatase: Gasu_57620.
  1-Phosphatidyl-1D-myo-inositol 4-phosphate <=> 1-Phosphatidyl-D-myo-inositol 4,5-bisphosphate. 1-Phosphatidyl-D-myo-inositol 4,5-bisphosphate + H2O <=> 1-Phosphatidyl-1D-myo-inositol 4-phosphate + Orthophosphate (R04404, EC 3.1.3.36). Catalysed by inositol polyphosphate 5-phosphatase INPP5B/F: Gasu_32740.
  (GlcN)1 (Ino(acyl)-P)1 (Man)3 (EtN)1 (P)1 <=> (GlcN)1 (Ino(acyl)-P)1 (Man)4 (EtN)1 (P)1. Dolichyl phosphate D-mannose + G00149 <=> Dolichyl phosphate + G00140 (R07129, EC 2.4.1.-). Catalysed by GPI mannosyltransferase 4: Gasu_13520.
  Menaquinone <=> Menaquinol. Menaquinone + H+ + NADH <=> Menaquinol + NAD+ (R02964, EC 1.6.5.2). Catalysed by NAD(P)H dehydrogenase (quinone): Gasu_09450, Gasu_16960, Gasu_45280, Gasu_59270.
  2-Polyprenyl-6-methoxyphenol <=> 2-Polyprenyl-6-methoxy-1,4-benzoquinone. 2-Polyprenyl-6-methoxyphenol + Oxygen <=> 2-Polyprenyl-6-methoxy-1,4-benzoquinone + H2O (R08773, EC 1.14.13.-). Catalysed by 4-hydroxy-3-polyprenylbenzoate 5-hydroxylase / 2-methoxy-6-polyprenylphenol 4-hydroxylase: Gasu_55330.
  2-Polyprenyl-6-methoxy-1,4-benzoquinone <=> 2-Polyprenyl-3-methyl-6-methoxy-1,4-benzoquinone. 2-Polyprenyl-6-methoxy-1,4-benzoquinone + S-Adenosyl-L-methionine <=> 2-Polyprenyl-3-methyl-6-methoxy-1,4-benzoquinone + S-Adenosyl-L-homocysteine (R08774). Catalysed by 2-methoxy-6-polyprenyl-1,4-benzoquinol methylase: Gasu_34190.
  L-Homocysteine <=> L-Methionine. S-Methyl-L-methionine + L-Homocysteine <=> 2 L-Methionine (R11063, EC 2.1.1.10). Catalysed by homocysteine S-methyltransferase: Gasu_25460.
  alpha,alpha-Trehalose <=> D-Glucose. alpha,alpha-Trehalose + H2O <=> 2 D-Glucose (R00010, EC 3.2.1.28). Catalysed by alpha,alpha-trehalase: Gasu_29340.
  UDP-glucose <=> alpha,alpha'-Trehalose 6-phosphate. UDP-glucose + alpha-D-Glucose 6-phosphate <=> UDP + alpha,alpha'-Trehalose 6-phosphate (R02737, EC 2.4.1.15). Catalysed by trehalose 6-phosphate synthase/phosphatase: Gasu_01890, Gasu_10960, Gasu_22110, Gasu_26940.
  alpha,alpha'-Trehalose 6-phosphate <=> alpha,alpha-Trehalose. alpha,alpha'-Trehalose 6-phosphate + H2O <=> alpha,alpha-Trehalose + Orthophosphate (R02778, EC 3.1.3.12). Catalysed by trehalose 6-phosphate phosphatase: Gasu_25840, Gasu_55870; trehalose 6-phosphate synthase/phosphatase: Gasu_01890, Gasu_10960, Gasu_22110, Gasu_26940.
  D-Glucuronolactone <=> D-Glucarate. D-Glucuronolactone + NAD+ + 2 H2O <=> D-Glucarate + NADH + H+ (R02957, EC 1.2.1.3). Catalysed by aldehyde dehydrogenase (NAD+): Gasu_19210, Gasu_27930, Gasu_63180; aldehyde dehydrogenase family 7 member A1: Gasu_48300.
  L-Arabitol <=> L-Arabinose. L-Arabitol + NAD+ <=> L-Arabinose + NADH + H+ (R01758, EC 1.1.1.21). Catalysed by aldehyde reductase: Gasu_34980.
  L-Arabitol <=> L-Arabinose. L-Arabitol + NADP+ <=> L-Arabinose + NADPH + H+ (R01759, EC 1.1.1.21). Catalysed by aldehyde reductase: Gasu_34980.
  Indole-3-acetaldehyde <=> Indole-3-acetate. Indole-3-acetaldehyde + NAD+ + H2O <=> Indole-3-acetate + NADH + H+ (R02678, EC 1.2.1.3). Catalysed by aldehyde dehydrogenase (NAD+): Gasu_19210, Gasu_27930, Gasu_63180; aldehyde dehydrogenase family 7 member A1: Gasu_48300.
  3-Indoleacetonitrile <=> Indole-3-acetate. 3-Indoleacetonitrile + 2 H2O <=> Indole-3-acetate + Ammonia (R03093, EC 3.5.5.1). Catalysed by nitrilase: Gasu_48390.
  L-Formylkynurenine <=> Formylanthranilate. L-Formylkynurenine + H2O <=> Formylanthranilate + L-Alanine (R03936, EC 3.7.1.3). Catalysed by kynureninase: Gasu_58770.
  Anthranilate <=> L-Kynurenine. L-Kynurenine + H2O <=> Anthranilate + L-Alanine (R00987, EC 3.7.1.3). Catalysed by kynureninase: Gasu_58770.
  L-Kynurenine <=> 4-(2-Aminophenyl)-2,4-dioxobutanoate. L-Kynurenine + 2-Oxoglutarate <=> 4-(2-Aminophenyl)-2,4-dioxobutanoate + L-Glutamate (R01956, EC 2.6.1.7). Catalysed by kynurenine---oxoglutarate transaminase / cysteine-S-conjugate beta-lyase / glutamine---phenylpyruvate transaminase: Gasu_10540.
  3-Hydroxyanthranilate <=> Cinnavalininate. 2 3-Hydroxyanthranilate + 4 Oxygen <=> Cinnavalininate + 2 Superoxide + 2 Hydrogen peroxide + 2 H+ (R02670, EC 1.11.1.6). Catalysed by catalase: Gasu_11340.
  Nicotinate D-ribonucleotide <=> Nicotinate. Nicotinate D-ribonucleotide + Diphosphate + ADP + Orthophosphate <=> Nicotinate + 5-Phospho-alpha-D-ribose 1-diphosphate + ATP + H2O + H+ (R01724, EC 6.3.4.21). Catalysed by nicotinate phosphoribosyltransferase: Gasu_54910.
  Nicotinate D-ribonucleotide <=> Deamino-NAD+. Deamino-NAD+ + H2O <=> AMP + Nicotinate D-ribonucleotide (R03004, EC 3.6.1.22). Catalysed by NAD+ diphosphatase: Gasu_17780.
  Nicotinate D-ribonucleotide <=> Nicotinate D-ribonucleoside. Nicotinate D-ribonucleotide + H2O <=> Nicotinate D-ribonucleoside + Orthophosphate (R03346, EC 3.1.3.5). Catalysed by 5'-nucleotidase: Gasu_45480, Gasu_60230; 5'/3'-nucleotidase: Gasu_21600.
  NAD+ <=> NADP+. ATP + NAD+ <=> ADP + NADP+ (R00104, EC 2.7.1.23). Catalysed by NAD+ kinase: Gasu_03550, Gasu_08370.
  NAD+ <=> Nicotinamide. NAD+ + Histone N6-acetyl-L-lysine + H2O <=> Nicotinamide + Histone-L-lysine + O-Acetyl-ADP-ribose + H+ (R10633, EC 2.3.1.286). Catalysed by NAD-dependent protein deacetylase/lipoamidase sirtuin 4: Gasu_27830; NAD-dependent protein deacetylase sirtuin 6: Gasu_20650.
  NAD+ <=> Nicotinamide. NAD+ + Protein N6-acetyl-L-lysine + H2O <=> Nicotinamide + Protein lysine + O-Acetyl-ADP-ribose + H+ (R10634, EC 2.3.1.286). Catalysed by NAD-dependent protein deacetylase/lipoamidase sirtuin 4: Gasu_27830; NAD-dependent protein deacetylase sirtuin 6: Gasu_20650.
  dGDP <=> dGTP. dGTP + Pyruvate <=> dGDP + Phosphoenolpyruvate (R01858, EC 2.7.1.40). Catalysed by pyruvate kinase: Gasu_05980, Gasu_43260, Gasu_48930, Gasu_52590.
  dGDP <=> dGMP. ATP + dGMP <=> ADP + dGDP (R02090, EC 2.7.4.8). Catalysed by guanylate kinase: Gasu_26710, Gasu_30030.
  dCDP <=> dCMP. ATP + dCMP <=> ADP + dCDP (R01665, EC 2.7.4.14). Catalysed by UMP-CMP kinase: Gasu_21920, Gasu_34660.
  Links Enzyme N6-(lipoyl)lysine + 4-Methyl-2-oxopentanoate and [Dihydrolipoyllysine-residue (2-methylpropanoyl)transferase] S-(3-methylbutanoyl)dihydrolipoyllysine. 4-Methyl-2-oxopentanoate + Enzyme N6-(lipoyl)lysine <=> [Dihydrolipoyllysine-residue (2-methylpropanoyl)transferase] S-(3-methylbutanoyl)dihydrolipoyllysine + CO2 (R01702, EC 1.2.4.4). Catalysed by 2-oxoisovalerate dehydrogenase E1 component subunit alpha: Gasu_42330; 2-oxoisovalerate dehydrogenase E1 component subunit beta: Gasu_28890.
  GDP-mannose <=> GDP-L-gulose (R07672, EC 5.1.3.18). Catalysed by GDP-D-mannose 3', 5'-epimerase: Gasu_54810.
  GDP-L-gulose <=> GDP-L-galactose (R07673, EC 5.1.3.-). Catalysed by GDP-D-mannose 3', 5'-epimerase: Gasu_54810.
  Ascorbate <=> Monodehydroascorbate. NAD+ + 2 Ascorbate <=> NADH + 2 Monodehydroascorbate + H+ (R00095, EC 1.6.5.4). Catalysed by monodehydroascorbate reductase (NADH): Gasu_04600, Gasu_31000.
  Ascorbate <=> Dehydroascorbate. Ascorbate + Hydrogen peroxide <=> Dehydroascorbate + 2 H2O (R00644, EC 1.11.1.11). Catalysed by L-ascorbate peroxidase: Gasu_32860, Gasu_33520.
  Ascorbate <=> Monodehydroascorbate. 2 Ascorbate + Hydrogen peroxide <=> 2 Monodehydroascorbate + 2 H2O (R09540, EC 1.11.1.11). Catalysed by L-ascorbate peroxidase: Gasu_32860, Gasu_33520.
  Formate <=> CO2. Formate + NAD+ <=> H+ + CO2 + NADH (R00519, EC 1.17.1.9). Catalysed by formate dehydrogenase: Gasu_34200, Gasu_60980.
  Oxalate <=> Oxalyl-CoA. ATP + Oxalate + CoA <=> AMP + Diphosphate + Oxalyl-CoA (R01558, EC 6.2.1.8). Catalysed by oxalate---CoA ligase: Gasu_12440.
  4-Aminobutanoate <=> Homocarnosine. Homocarnosine + H2O <=> 4-Aminobutanoate + L-Histidine (R01992, EC 3.4.13.18). Catalysed by cytosolic nonspecific dipeptidase: Gasu_32150.
  D-Arginine <=> 5-Guanidino-2-oxopentanoate. D-Arginine + H2O + Oxygen <=> 5-Guanidino-2-oxopentanoate + Ammonia + Hydrogen peroxide (R02923, EC 1.4.3.3). Catalysed by D-amino-acid oxidase: Gasu_02970.
  Indole <=> L-Tryptophan. L-Serine + Indole <=> L-Tryptophan + H2O (R00674, EC 4.2.1.20). Catalysed by tryptophan synthase alpha chain: Gasu_40690, trpA; tryptophan synthase beta chain: Gasu_56660.
  Pyridoxal phosphate <=> Pyridoxamine phosphate. Pyridoxamine phosphate + H2O + Oxygen <=> Pyridoxal phosphate + Ammonia + Hydrogen peroxide (R00277, EC 1.4.3.5). Catalysed by pyridoxamine 5'-phosphate oxidase: Gasu_00430.
  O-Phospho-L-serine <=> L-Cysteine. O-Phospho-L-serine + Hydrogen sulfide <=> L-Cysteine + Orthophosphate (R07274, EC 2.5.1.47). Catalysed by cysteine synthase: Gasu_24750.
  Androstenedione <=> 5alpha-Androstane-3,17-dione. 5alpha-Androstane-3,17-dione + NADP+ <=> Androstenedione + NADPH + H+ (R10242, EC 1.3.1.22). Catalysed by 3-oxo-5-alpha-steroid 4-dehydrogenase 3 / polyprenol reductase: Gasu_16010.
  Estrone <=> Estradiol-17beta. Estradiol-17beta + NAD+ <=> Estrone + NADH + H+ (R02352, EC 1.1.1.62). Catalysed by 17beta-estradiol 17-dehydrogenase / very-long-chain 3-oxoacyl-CoA reductase: Gasu_55690.
  Estriol <=> 16alpha-Hydroxyestrone. Estriol + NAD+ <=> 16alpha-Hydroxyestrone + NADH + H+ (R04681, EC 1.1.1.62). Catalysed by 17beta-estradiol 17-dehydrogenase / very-long-chain 3-oxoacyl-CoA reductase: Gasu_55690.
  Estriol <=> 16alpha-Hydroxyestrone. Estriol + NADP+ <=> 16alpha-Hydroxyestrone + NADPH + H+ (R04682, EC 1.1.1.62). Catalysed by 17beta-estradiol 17-dehydrogenase / very-long-chain 3-oxoacyl-CoA reductase: Gasu_55690.
  Estrone <=> Estradiol-17beta. Estradiol-17beta + NADP+ <=> Estrone + NADPH + H+ (R02353, EC 1.1.1.62). Catalysed by 17beta-estradiol 17-dehydrogenase / very-long-chain 3-oxoacyl-CoA reductase: Gasu_55690.
  Thymidine <=> dTMP. dTMP + H2O <=> Thymidine + Orthophosphate (R01569, EC 3.1.3.5, 3.1.3.89). Catalysed by 5'-nucleotidase: Gasu_45480, Gasu_60230; 5'/3'-nucleotidase: Gasu_21600; 5'-deoxynucleotidase: Gasu_53670.
  8-Amino-7-oxononanoate <=> 7,8-Diaminononanoate. Spermidine + 8-Amino-7-oxononanoate <=> N-(3-Aminopropyl)-4-aminobutanal + 7,8-Diaminononanoate (R13517, EC 2.6.1.127). Catalysed by bifunctional dethiobiotin synthetase / spermidine---8-amino-7-oxononanoate transaminase: Gasu_42400.
  7,8-Diaminononanoate <=> 8-Amino-7-(carboxyamino)nonanoate. 7,8-Diaminononanoate + CO2 <=> 8-Amino-7-(carboxyamino)nonanoate (R12933, EC 6.3.3.3). Catalysed by bifunctional dethiobiotin synthetase / spermidine---8-amino-7-oxononanoate transaminase: Gasu_42400.
  Allantoate <=> (S)-Ureidoglycine. Allantoate + H2O <=> (S)-Ureidoglycine + Ammonia + CO2 (R02423, EC 3.5.3.9). Catalysed by allantoate deiminase: Gasu_62890.
  (S)-Ureidoglycolate <=> Ammonia + Glyoxylate. (S)-Ureidoglycolate + H2O <=> Glyoxylate + 2 Ammonia + CO2 (R00469, EC 3.5.1.116). Catalysed by ureidoglycolate amidohydrolase: Gasu_35840.
  HCO3- <=> CO2. HCO3- + H+ <=> CO2 + H2O (R10092, EC 4.2.1.1). Catalysed by carbonic anhydrase: Gasu_12090.
  Starch <=> alpha-D-Glucose. Starch + H2O <=> D-Glucose + Starch (R01790, EC 3.2.1.3). Catalysed by glucoamylase: Gasu_25520, Gasu_25530.
  Starch <=> Dextrin. Starch <=> Dextrin + Maltose (R02112, EC 3.2.1.1, 3.2.1.2). Catalysed by alpha-amylase: Gasu_14640; beta-amylase: Gasu_04150, Gasu_29320, Gasu_58550.
  Maltodextrin <=> Maltose. Maltodextrin + H2O <=> Maltose (R11262, EC 3.2.1.1, 3.2.1.2). Catalysed by alpha-amylase: Gasu_14640; beta-amylase: Gasu_04150, Gasu_29320, Gasu_58550.
  Maltose <=> D-Glucose. Amylose + n D-Glucose <=> n Maltose (R05196, EC 2.4.1.25). Catalysed by 4-alpha-glucanotransferase: Gasu_34050.
  6-Pyruvoyltetrahydropterin <=> 6-Lactoyl-5,6,7,8-tetrahydropterin. 6-Lactoyl-5,6,7,8-tetrahydropterin + NADP+ <=> 6-Pyruvoyltetrahydropterin + NADPH + H+ (R04285, EC 1.1.1.184, 1.1.1.21). Catalysed by aldehyde reductase: Gasu_34980; carbonyl reductase 1: Gasu_14740, Gasu_24590.
  Tetrahydrobiopterin <=> Dihydrobiopterin. Dihydrobiopterin + NADH + H+ <=> Tetrahydrobiopterin + NAD+ (R01793, EC 1.5.1.34). Catalysed by dihydropteridine reductase: Gasu_52690.
  7,8-Dihydrobiopterin <=> Sepiapterin. 7,8-Dihydrobiopterin + NADP+ <=> Sepiapterin + NADPH + H+ (R02975, EC 1.1.1.184). Catalysed by carbonyl reductase 1: Gasu_14740, Gasu_24590.
  Tetrahydrobiopterin <=> Dihydrobiopterin. Dihydrobiopterin + NADPH + H+ <=> Tetrahydrobiopterin + NADP+ (R01794, EC 1.5.1.34). Catalysed by dihydropteridine reductase: Gasu_52690.
  Tetrahydrobiopterin <=> 4a-Hydroxytetrahydrobiopterin. L-Phenylalanine + Tetrahydrobiopterin + Oxygen <=> L-Tyrosine + 4a-Hydroxytetrahydrobiopterin (R07211, EC 1.14.16.1). Catalysed by phenylalanine-4-hydroxylase: Gasu_36410.
  4a-Hydroxytetrahydrobiopterin <=> Dihydrobiopterin. 4a-Hydroxytetrahydrobiopterin <=> Dihydrobiopterin + H2O (R04734, EC 4.2.1.96). Catalysed by 4a-hydroxytetrahydrobiopterin dehydratase: Gasu_12740, Gasu_27700.
  Tetrahydrobiopterin <=> 6-(1'-Hydroxy-2'-oxopropyl)-tetrahydropterin. Tetrahydrobiopterin + NADP+ <=> 6-(1'-Hydroxy-2'-oxopropyl)-tetrahydropterin + NADPH + H+ (R11764, EC 1.1.1.21). Catalysed by aldehyde reductase: Gasu_34980.
  Tyramine <=> 4-Hydroxyphenylacetaldehyde. Tyramine + H2O + Oxygen <=> 4-Hydroxyphenylacetaldehyde + Ammonia + Hydrogen peroxide (R02382, EC 1.4.3.21). Catalysed by primary-amine oxidase: Gasu_49900, Gasu_54570, Gasu_64640.
  1,3-Diaminopropane <=> 3-Aminopropanal. 1,3-Diaminopropane + Oxygen + H2O <=> 3-Aminopropanal + Ammonia + Hydrogen peroxide (R03139, EC 1.4.3.21). Catalysed by primary-amine oxidase: Gasu_49900, Gasu_54570, Gasu_64640.
  Sphinganine <=> Sphinganine 1-phosphate. Sphinganine 1-phosphate + H2O <=> Sphinganine + Orthophosphate (R06520, EC 3.1.3.4). Catalysed by phospholipid phosphatase: Gasu_06460.
  N-Acylsphingosine <=> Sphingosine. Acyl-CoA + Sphingosine <=> CoA + N-Acylsphingosine (R01496, EC 2.3.1.297). Catalysed by very-long-chain ceramide synthase: Gasu_14250.
  Sphingosine <=> Sphingosine 1-phosphate. Sphingosine 1-phosphate + H2O <=> Sphingosine + Orthophosphate (R06521, EC 3.1.3.4). Catalysed by phospholipid phosphatase: Gasu_06460.
  N-Acylsphingosine <=> Ceramide 1-phosphate. Ceramide 1-phosphate + H2O <=> N-Acylsphingosine + Orthophosphate (R06522, EC 3.1.3.4). Catalysed by phospholipid phosphatase: Gasu_06460.
  S-(Hydroxymethyl)glutathione <=> S-Formylglutathione. S-(Hydroxymethyl)glutathione + NAD+ <=> S-Formylglutathione + NADH + H+ (R06983, EC 1.1.1.284). Catalysed by S-(hydroxymethyl)glutathione dehydrogenase / alcohol dehydrogenase: Gasu_38040.
  (GlcNAc)2 (Man)5 (Asn)1 <=> (GlcNAc)3 (Man)5 (Asn)1. UDP-N-acetyl-D-glucosamine + G00012 <=> UDP + G00013 (R05983, EC 2.4.1.101). Catalysed by alpha-1,3-mannosyl-glycoprotein beta-1,2-N-acetylglucosaminyltransferase: Gasu_02010.
  Molybdoenzyme molybdenum cofactor <=> Thio-molybdenum cofactor. Molybdoenzyme molybdenum cofactor + L-Cysteine + Reduced acceptor + H+ <=> Thio-molybdenum cofactor + L-Alanine + H2O + Acceptor (R11583, EC 2.8.1.9). Catalysed by molybdenum cofactor sulfurtransferase: Gasu_62000.
  Dopamine <=> 3,4-Dihydroxyphenylacetaldehyde. Dopamine + H2O + Oxygen <=> 3,4-Dihydroxyphenylacetaldehyde + Ammonia + Hydrogen peroxide (R04300, EC 1.4.3.21). Catalysed by primary-amine oxidase: Gasu_49900, Gasu_54570, Gasu_64640.
  5-Oxoproline <=> L-Glutamate. ATP + 5-Oxoproline + 2 H2O <=> ADP + Orthophosphate + L-Glutamate (R00251, EC 3.5.2.9). Catalysed by 5-oxoprolinase (ATP-hydrolysing): Gasu_27340.
  Propanoate <=> Propanoyl-CoA. ATP + Propanoate + CoA <=> AMP + Diphosphate + Propanoyl-CoA (R00925, EC 6.2.1.1). Catalysed by acetyl-CoA synthetase: Gasu_01010, Gasu_15940, Gasu_19550, Gasu_28170.
  D-Tagatose 6-phosphate <=> D-Tagatose 1,6-bisphosphate. D-Tagatose 6-phosphate + ATP <=> D-Tagatose 1,6-bisphosphate + ADP (R03236, EC 2.7.1.11). Catalysed by 6-phosphofructokinase 1: Gasu_03140, Gasu_21800, Gasu_33590, Gasu_60050.
  D-Tagatose 6-phosphate <=> D-Tagatose 1,6-bisphosphate. CTP + D-Tagatose 6-phosphate <=> CDP + D-Tagatose 1,6-bisphosphate (R03237, EC 2.7.1.11). Catalysed by 6-phosphofructokinase 1: Gasu_03140, Gasu_21800, Gasu_33590, Gasu_60050.
  D-Tagatose 6-phosphate <=> D-Tagatose 1,6-bisphosphate. UTP + D-Tagatose 6-phosphate <=> UDP + D-Tagatose 1,6-bisphosphate (R03238, EC 2.7.1.11). Catalysed by 6-phosphofructokinase 1: Gasu_03140, Gasu_21800, Gasu_33590, Gasu_60050.
  D-Tagatose 6-phosphate <=> D-Tagatose 1,6-bisphosphate. ITP + D-Tagatose 6-phosphate <=> IDP + D-Tagatose 1,6-bisphosphate (R03239, EC 2.7.1.11). Catalysed by 6-phosphofructokinase 1: Gasu_03140, Gasu_21800, Gasu_33590, Gasu_60050.
  1D-myo-Inositol 1,4-bisphosphate <=> myo-Inositol 4-phosphate. 1D-myo-Inositol 1,4-bisphosphate + H2O <=> myo-Inositol 4-phosphate + Orthophosphate (R03393, EC 3.1.3.57). Catalysed by 3'(2'), 5'-bisphosphate nucleotidase / inositol polyphosphate 1-phosphatase: Gasu_16130.
  myo-Inositol 4-phosphate <=> myo-Inositol. myo-Inositol 4-phosphate + H2O <=> myo-Inositol + Orthophosphate (R01186, EC 3.1.3.25). Catalysed by myo-inositol-1(or 4)-monophosphatase: Gasu_30540, Gasu_55270; inositol-phosphate phosphatase / L-galactose 1-phosphate phosphatase / histidinol-phosphatase: Gasu_46960.
  1D-myo-Inositol 1,3,4,5-tetrakisphosphate <=> 1D-myo-Inositol 1,3,4-trisphosphate. ATP + 1D-myo-Inositol 1,3,4-trisphosphate <=> ADP + 1D-myo-Inositol 1,3,4,5-tetrakisphosphate (R03428, EC 2.7.1.159). Catalysed by inositol-1,3,4-trisphosphate 5/6-kinase / inositol-tetrakisphosphate 1-kinase: Gasu_02310.
  Glycerone <=> Glycerol. Glycerol + NAD+ <=> Glycerone + NADH + H+ (R01034, EC 1.1.1.6). Catalysed by glycerol dehydrogenase: Gasu_57980.
  Agmatine <=> N-Carbamoylputrescine. Agmatine + H2O <=> N-Carbamoylputrescine + Ammonia (R01416, EC 3.5.3.12). Catalysed by agmatine deiminase: Gasu_00060, Gasu_23040, Gasu_54620, Gasu_62410, Gasu_64120.
  N-Carbamoylputrescine <=> Putrescine. N-Carbamoylputrescine + H2O <=> Putrescine + CO2 + Ammonia (R01152, EC 3.5.1.53). Catalysed by N-carbamoylputrescine amidase: Gasu_36490.
  4-Aminobutyraldehyde <=> 4-Aminobutanoate. 4-Aminobutyraldehyde + NADP+ + H2O <=> 4-Aminobutanoate + NADPH + H+ (R01986, EC 1.2.1.3). Catalysed by aldehyde dehydrogenase (NAD+): Gasu_19210, Gasu_27930, Gasu_63180; aldehyde dehydrogenase family 7 member A1: Gasu_48300.
  4-Aminobutyraldehyde <=> 4-Aminobutanoate. 4-Aminobutyraldehyde + NAD+ + H2O <=> 4-Aminobutanoate + NADH + H+ (R02549, EC 1.2.1.3). Catalysed by aldehyde dehydrogenase (NAD+): Gasu_19210, Gasu_27930, Gasu_63180; aldehyde dehydrogenase family 7 member A1: Gasu_48300.
  N-Methylputrescine <=> 1-Methylpyrrolinium. N-Methylputrescine + Oxygen + H+ <=> 1-Methylpyrrolinium + Hydrogen peroxide + Ammonia (R04027, EC 1.4.3.21). Catalysed by primary-amine oxidase: Gasu_49900, Gasu_54570, Gasu_64640.
  3,4-Dihydroxymandelaldehyde <=> 3,4-Dihydroxyphenylethyleneglycol. 3,4-Dihydroxyphenylethyleneglycol + NAD+ <=> 3,4-Dihydroxymandelaldehyde + NADH + H+ (R04880, EC 1.1.1.1). Catalysed by S-(hydroxymethyl)glutathione dehydrogenase / alcohol dehydrogenase: Gasu_38040.
  L-Glutamate 5-semialdehyde <=> L-Glutamate. L-Glutamate 5-semialdehyde + NAD+ + H2O <=> L-Glutamate + NADH + H+ (R00245, EC 1.2.1.88). Catalysed by 1-pyrroline-5-carboxylate dehydrogenase: Gasu_37950.
  3'-Phosphoadenylyl sulfate <=> Adenylyl sulfate. 3'-Phosphoadenylyl sulfate + H2O <=> Adenylyl sulfate + Orthophosphate (R00508, EC 3.1.3.7). Catalysed by 3'(2'), 5'-bisphosphate nucleotidase / inositol polyphosphate 1-phosphatase: Gasu_16130.
  D-Galactose <=> Galactitol. D-Galactose + NADH + H+ <=> Galactitol + NAD+ (R01093, EC 1.1.1.21). Catalysed by aldehyde reductase: Gasu_34980.
  D-Galactose <=> Galactitol. D-Galactose + NADPH + H+ <=> Galactitol + NADP+ (R01095, EC 1.1.1.21). Catalysed by aldehyde reductase: Gasu_34980.
  Raffinose <=> Sucrose. Raffinose + H2O <=> D-Galactose + Sucrose (R01103, EC 3.2.1.22). Catalysed by alpha-galactosidase: Gasu_60270.
  Melibiose <=> D-Glucose. Melibiose + H2O <=> D-Galactose + D-Glucose (R01101, EC 3.2.1.22). Catalysed by alpha-galactosidase: Gasu_60270.
  D-Gal alpha 1->6D-Gal alpha 1->6D-Glucose <=> D-Galactose. D-Gal alpha 1->6D-Gal alpha 1->6D-Glucose + H2O <=> D-Galactose + Melibiose (R05549, EC 3.2.1.22). Catalysed by alpha-galactosidase: Gasu_60270.
  Raffinose <=> Stachyose. Stachyose + H2O <=> Raffinose + D-Galactose (R03634, EC 3.2.1.22). Catalysed by alpha-galactosidase: Gasu_60270.
  1-Alkyl-2-acylglycerol <=> 1-Alkyl-2-acylglycerophosphoethanolamine. CDP-ethanolamine + 1-Alkyl-2-acylglycerol <=> CMP + 1-Alkyl-2-acylglycerophosphoethanolamine (R06364, EC 2.7.8.1). Catalysed by ethanolaminephosphotransferase: Gasu_08520, Gasu_53390.
  sn-Glycerol 3-phosphate <=> Glycerone phosphate. sn-Glycerol 3-phosphate + NAD+ <=> Glycerone phosphate + NADH + H+ (R00842, EC 1.1.1.8). Catalysed by glycerol-3-phosphate dehydrogenase (NAD+): Gasu_23710, Gasu_44860.
  sn-Glycerol 3-phosphate <=> Glycerone phosphate. sn-Glycerol 3-phosphate + FAD <=> Glycerone phosphate + FADH2 (R00848, EC 1.1.5.3). Catalysed by glycerol-3-phosphate dehydrogenase: Gasu_14410.
  2-Acetyl-1-alkyl-sn-glycero-3-phosphocholine <=> 1-Organyl-2-lyso-sn-glycero-3-phosphocholine. Acetyl-CoA + 1-Organyl-2-lyso-sn-glycero-3-phosphocholine <=> CoA + 2-Acetyl-1-alkyl-sn-glycero-3-phosphocholine (R03437, EC 2.3.1.67). Catalysed by lysophosphatidylcholine acyltransferase / lyso-PAF acetyltransferase: Gasu_00390, Gasu_04580.
  1-Organyl-2-lyso-sn-glycero-3-phosphocholine <=> 1-Radyl-2-acyl-sn-glycero-3-phosphocholine. Acyl-CoA + 1-Organyl-2-lyso-sn-glycero-3-phosphocholine <=> CoA + 1-Radyl-2-acyl-sn-glycero-3-phosphocholine (R03438, EC 2.3.1.23). Catalysed by lysophosphatidylcholine acyltransferase / lyso-PAF acetyltransferase: Gasu_00390, Gasu_04580.
  1-Organyl-2-lyso-sn-glycero-3-phosphocholine <=> 1-Radyl-2-acyl-sn-glycero-3-phosphocholine. 1-Radyl-2-acyl-sn-glycero-3-phosphocholine + H2O <=> 1-Organyl-2-lyso-sn-glycero-3-phosphocholine + Carboxylate (R07387, EC 3.1.1.4). Catalysed by TAG lipase / steryl ester hydrolase / phospholipase A2 / LPA acyltransferase: Gasu_07310.
  2-Acetyl-1-alkyl-sn-glycero-3-phosphocholine <=> 1-Organyl-2-lyso-sn-glycero-3-phosphocholine. 2-Acetyl-1-alkyl-sn-glycero-3-phosphocholine + H2O <=> 1-Organyl-2-lyso-sn-glycero-3-phosphocholine + Acetate (R04452, EC 3.1.1.47). Catalysed by platelet-activating factor acetylhydrolase: Gasu_56740.
  1,2-Diacyl-sn-glycerol <=> Phosphatidate. ATP + 1,2-Diacyl-sn-glycerol <=> ADP + Phosphatidate (R02240, EC 2.7.1.107). Catalysed by diacylglycerol kinase (ATP): Gasu_42500, Gasu_58580.
  1,2-Diacyl-3-beta-D-galactosyl-sn-glycerol <=> 1,2-Diacyl-sn-glycerol. UDP-alpha-D-galactose + 1,2-Diacyl-sn-glycerol <=> UDP + 1,2-Diacyl-3-beta-D-galactosyl-sn-glycerol (R02691, EC 2.4.1.46). Catalysed by 1,2-diacylglycerol 3-beta-galactosyltransferase: Gasu_39500.
  cis-4-Hydroxy-D-proline <=> 1-Pyrroline-4-hydroxy-2-carboxylate. cis-4-Hydroxy-D-proline + Oxygen <=> 1-Pyrroline-4-hydroxy-2-carboxylate + Hydrogen peroxide (R04221, EC 1.4.3.3). Catalysed by D-amino-acid oxidase: Gasu_02970.
  Lactosylceramide <=> Globotriaosylceramide. H2O + Globotriaosylceramide <=> D-Galactose + Lactosylceramide (R05961, EC 3.2.1.22). Catalysed by alpha-galactosidase: Gasu_60270.
  Phosphatidylethanolamine <=> Phosphatidylserine. Phosphatidylethanolamine + L-Serine <=> Phosphatidylserine + Ethanolamine (R07376, EC 2.7.8.29). Catalysed by phosphatidylserine synthase 2: Gasu_10430.
  CDP-diacylglycerol + Phosphatidylglycerol <=> Cardiolipin. Phosphatidylglycerol + CDP-diacylglycerol <=> Cardiolipin + CMP (R02030, EC 2.7.8.41). Catalysed by cardiolipin synthase (CMP-forming): Gasu_07980.
  D-Glucose 6-phosphate <=> D-Glucose. ATP + D-Glucose <=> ADP + D-Glucose 6-phosphate (R00299, EC 2.7.1.2). Catalysed by glucokinase: Gasu_04750.
  D-Glucose 6-phosphate <=> D-Fructose 6-phosphate (R00771, EC 5.3.1.9). Catalysed by glucose-6-phosphate isomerase: Gasu_20100, Gasu_55050.
  D-Glucose 6-phosphate <=> 1D-myo-Inositol 3-phosphate (R07324, EC 5.5.1.4). Catalysed by myo-inositol-1-phosphate synthase: Gasu_11420, Gasu_30560.
  D-Ornithine <=> 5-Amino-2-oxopentanoic acid. D-Ornithine + H2O + Oxygen <=> 5-Amino-2-oxopentanoic acid + Ammonia + Hydrogen peroxide (R02457, EC 1.4.3.3). Catalysed by D-amino-acid oxidase: Gasu_02970.
  Glutathione <=> Cys-Gly. Glutathione + H2O <=> Cys-Gly + L-Glutamate (R00494, EC 3.4.19.13). Catalysed by gamma-glutamyltranspeptidase / glutathione hydrolase: Gasu_04290, Gasu_45110.
  Cys-Gly <=> Glycine + L-Cysteine. Cys-Gly + H2O <=> L-Cysteine + Glycine (R00899, EC 3.4.11.1, 3.4.11.2). Catalysed by leucyl aminopeptidase: Gasu_46210; aminopeptidase N: Gasu_45000.
  Glutathione <=> (5-L-Glutamyl)-L-amino acid. Glutathione + L-Amino acid <=> Cys-Gly + (5-L-Glutamyl)-L-amino acid (R01262, EC 2.3.2.2). Catalysed by gamma-glutamyltranspeptidase / glutathione hydrolase: Gasu_04290, Gasu_45110.
  Glutathione <=> R-S-Glutathione. RX + Glutathione <=> Halide + R-S-Glutathione (R03522, EC 2.5.1.18). Catalysed by glutathione S-transferase: Gasu_25430, Gasu_28980, Gasu_30460, Gasu_48410; glutathione S-transferase P: Gasu_24110, Gasu_27200, Gasu_28590, Gasu_44900, Gasu_44970.
  R-S-Glutathione <=> R-S-Cysteinylglycine. R-S-Glutathione + H2O <=> R-S-Cysteinylglycine + L-Glutamate (R03916, EC 2.3.2.2). Catalysed by gamma-glutamyltranspeptidase / glutathione hydrolase: Gasu_04290, Gasu_45110.
  R-S-Cysteinylglycine <=> S-Substituted L-cysteine. R-S-Cysteinylglycine + H2O <=> S-Substituted L-cysteine + Glycine (R04951, EC 3.4.11.1, 3.4.11.2). Catalysed by leucyl aminopeptidase: Gasu_46210; aminopeptidase N: Gasu_45000.
  Glutathione disulfide <=> Glutathione. 2 Glutathione + NADP+ <=> Glutathione disulfide + NADPH + H+ (R00115, EC 1.8.1.7). Catalysed by glutathione reductase (NADPH): Gasu_10030.
  Glutathione <=> 5-Oxoproline + Cys-Gly. Glutathione <=> Cys-Gly + 5-Oxoproline (R11861, EC 4.3.2.7). Catalysed by glutathione-specific gamma-glutamylcyclotransferase: Gasu_08580.
  Dolichyl diphosphate <=> Dolichyl phosphate. Dolichyl diphosphate + H2O <=> Dolichyl phosphate + Orthophosphate (R01004, EC 3.6.1.43). Catalysed by dolichyldiphosphatase: Gasu_44130.
  P1,P3-Bis(5'-adenosyl) triphosphate <=> ADP. P1,P3-Bis(5'-adenosyl) triphosphate + H2O <=> ADP + AMP (R00187, EC 3.6.1.29). Catalysed by bis(5'-adenosyl)-triphosphatase: Gasu_44050.
  L-Asparagine <=> L-Aspartate. L-Asparagine + H2O <=> L-Aspartate + Ammonia (R00485, EC 3.5.1.1). Catalysed by L-asparaginase / beta-aspartyl-peptidase: Gasu_36430, Gasu_49440.
  Formamide <=> Ammonia. Formamide + H2O <=> Formate + Ammonia (R00524, EC 3.5.1.49). Catalysed by formamidase: Gasu_00020, Gasu_30440, Gasu_33370, Gasu_34840.
  Nitrile <=> Ammonia. Nitrile + 2 H2O <=> Carboxylate + Ammonia (R00540, EC 3.5.5.1). Catalysed by nitrilase: Gasu_48390.
  L-Asparagine <=> L-Aspartate. ATP + L-Aspartate + L-Glutamine + H2O <=> AMP + Diphosphate + L-Asparagine + L-Glutamate (R00578, EC 6.3.5.4). Catalysed by asparagine synthase (glutamine-hydrolysing): Gasu_31420.
  IDP <=> IMP. IDP + H2O <=> IMP + Orthophosphate (R00961, EC 3.6.1.6). Catalysed by soluble calcium-activated nucleotidase 1: Gasu_48820.
  ITP <=> IMP. ITP + H2O <=> IMP + Diphosphate (R00720, EC 3.6.1.66). Catalysed by XTP/dITP diphosphohydrolase: Gasu_04800.
  ITP <=> IDP. ATP + IDP <=> ADP + ITP (R00722, EC 2.7.4.6). Catalysed by nucleoside-diphosphate kinase: Gasu_16250, Gasu_43480.
  Ethanol <=> Acetaldehyde. Ethanol + NADP+ <=> Acetaldehyde + NADPH + H+ (R00746, EC 1.1.1.2). Catalysed by alcohol dehydrogenase (NADP+): Gasu_23120.

This pathway is Metabolic pathways - Galdieria sulphuraria.
KEGG pathway gsl01100
